# Cardiolipin Biosynthesis CL(12:0/16:1(9Z)/18:0/20:1(11Z)) (SMP0006649, PW007447)

Organism: Saccharomyces cerevisiae
Category: Metabolite Pathway / Metabolic

## Summary
The biosynthesis of cardiolipin (CL) begins in the endoplasmic reticulum. Glycerone phosphate interacts with an NADPH resulting in the release of NADP and glycerol 3-phosphate. Glycerol 3-phosphate reacts with glycerol-3-phosphate O-acyltransferase resulting in the release of 1-acyl-sn-glycerol 3-phosphate (lysophosphatidic acid or LysoPA). The resulting compound reacts with an acyl-CoA via lysophosphatidate acyltransferase, resulting in the release of a phosphatidic acid (PA or 1,2-diacyl-sn-glycerol 3-phosphate). Phosphatidic acid is transported to the mitochondrial outer membrane. Once in, it gets transported into the mitochondrial inner membrane. The phosphatidic acid reacts with cytidine triphosphate through a phosphatidate cytidyltransferase resulting in the release of a CDP-diacylglycerol (CDP-DG). The resulting compound reacts with a glycerol 3-phosphate through a CDP-diacylglycerol-glycerol-3-phosphate 3-phosphatidyltransferase resulting in the release of cytidine monophosphate and phosphatidylglycerophosphate (PGP). PGP reacts with phosphatidylglycerophosphatase GEP4 resulting in the release of phosphatidylglycerol (PG). PG reacts with a CDP-DG through a cardiolipin synthase resulting in the release of CL and cytidine monophosphate. Cardiolipin remodelling begins with the removal of an acyl chain to form 1-monolysocardiolipin (1-MLCL) via the lipase Cld1p. This is followed by the enzyme Taz1p transferring an acyl chain from a phospholipid (e.g. phosphatidylcholine) to reform cardiolipin.

## Steps
1. Hydrogen Ion + Glycerone phosphate + NADPH => NADP + Glycerol 3-phosphate
2. (2E)-Hexadecenoyl-CoA + Glycerol 3-phosphate => Coenzyme A + 1-palmitoylglycerol 3-phosphate; catalysed by Glycerol-3-phosphate O-acyltransferase (GPT2, SCT1)
3. Palmityl-CoA + 1-palmitoylglycerol 3-phosphate => Coenzyme A + PA(12:0/16:1(9Z)); catalysed by oleoyl-CoA: lysophosphatidate acyltransferase (LOA1, ALE1, TGL4, SLC1, TGL5)
4. Transport: PA(12:0/16:1(9Z)) [Endoplasmic Reticulum] => PA(12:0/16:1(9Z)) [Mitochondrial Outer Membrane]; transporter: ERMES COMPLEX (MMM1, MDM12, MDM10, MDM34)
5. Transport: PA(12:0/16:1(9Z)) [Mitochondrial Outer Membrane] => PA(12:0/16:1(9Z)) [Inner Membrane]; transporter: Ups1/Mdm35p heterodimer (UPS1, MDM35)
6. PA(12:0/16:1(9Z)) + Cytidine triphosphate + Hydrogen Ion => CDP-DG(12:0/16:1(9Z)) + Pyrophosphate; catalysed by Phosphatidate cytidylyltransferase (CDS1, TAM41); EC 2.7.7.41
7. CDP-DG(12:0/16:1(9Z)) + Glycerol 3-phosphate => Cytidine monophosphate + PGP(16:0/16:0) + Hydrogen Ion; catalysed by CDP-diacylglycerol--glycerol-3-phosphate 3-phosphatidyltransferase (PGS1); EC 2.7.8.5
8. Water + PGP(16:0/16:0) => PG(16:0/16:0) + Phosphate; catalysed by Phosphatidylglycerophosphatase GEP4, mitochondrial (GEP4); EC 3.1.3.27
9. PG(16:0/16:0) + CDP-DG(18:0/20:1(11Z)) => Cytidine monophosphate + CL(12:0/16:1(9Z)/18:0/20:1(11Z)) + Hydrogen Ion; catalysed by Cardiolipin synthase (CMP-forming) (CRD1); EC 2.7.8.41
10. CL(12:0/16:1(9Z)/18:0/20:1(11Z)) => CL(12:0/16:1(9Z)/18:0/20:1(11Z)) (the change is not specified)
11. CL(12:0/16:1(9Z)/18:0/20:1(11Z)) => 1-MLCL(0:0/12:0/16:1(9Z)/18:0); catalysed by lipase Cldp1 (CENPK1137D_3078)
12. 1-MLCL(0:0/12:0/16:1(9Z)/18:0) => 2-MLCL(12:0/16:1(9Z)/18:0/0:0)
13. 2-MLCL(12:0/16:1(9Z)/18:0/0:0) => 2-MLCL(12:0/16:1(9Z)/18:0/0:0) (the change is not specified)
14. 2-MLCL(12:0/16:1(9Z)/18:0/0:0) => CL(12:0/16:1(9Z)/18:0/20:1(11Z)); catalysed by transacylase Taz1p (CENPK1137D_1833)

## Proteins
Glycerol-3-phosphate O-acyltransferase 2 (GPT2, P36148); Glycerol-3-phosphate O-acyltransferase 1 (SCT1, P32784); acyl-CoA:lyso-phospholipid acyltransferase (ALE1, Q08548); Probable 1-acyl-sn-glycerol-3-phosphate acyltransferase (SLC1, P33333); Lipase 4 (TGL4, P36165); Lysophosphatidic acid:oleoyl-CoA acyltransferase 1 (LOA1, Q06508); Lipase 5 (TGL5, Q12043); CDP-diacylglycerol--glycerol-3-phosphate 3-phosphatidyltransferase (PGS1, P25578); Phosphatidate cytidylyltransferase, mitochondrial (TAM41, P53230); Phosphatidylglycerophosphatase GEP4, mitochondrial (GEP4, P38812); Protein UPS1, mitochondrial (UPS1, Q05776); Mitochondrial distribution and morphology protein 34 (MDM34, P53083); Phosphatidate cytidylyltransferase (CDS1, P38221); Mitochondrial distribution and morphology protein 35 (MDM35, O60200); Maintenance of mitochondrial morphology protein 1 (MMM1, P41800); Mitochondrial distribution and morphology protein 10 (MDM10, P18409); Mitochondrial distribution and morphology protein 12 (MDM12, Q92328); Cardiolipin synthase (CMP-forming) (CRD1, Q07560); lipase Cldp1 (CENPK1137D_3078, N1P9W4); transacylase Taz1p (CENPK1137D_1833, N1NWI7)

## Metabolites
(2E)-Hexadecenoyl-CoA; 1-MLCL(0:0/12:0/16:1(9Z)/18:0); 1-palmitoylglycerol 3-phosphate; 2-MLCL(12:0/16:1(9Z)/18:0/0:0); CDP-DG(12:0/16:1(9Z)); CDP-DG(18:0/20:1(11Z)); CL(12:0/16:1(9Z)/18:0/20:1(11Z)); Coenzyme A; Cytidine monophosphate; Cytidine triphosphate; Glycerol 3-phosphate; Glycerone phosphate; Hydrogen Ion; NADP; NADPH; PA(12:0/16:1(9Z)); PG(16:0/16:0); PGP(16:0/16:0); Palmityl-CoA; Phosphate; Pyrophosphate; Water

## References
PMID 8196651, PMID 7961476, PMID 15210723, PMID 7476212, PMID 8789261, PMID 9169874, PMID 11544256, PMID 8196765, PMID 24374639, PMID 7608137, PMID 1332308, PMID 8972579, PMID 8203164